Thiamine metabolism in Staphylococcus aureus subsp aureus VRS7
Subsystem of AGORA2 Staphylococcus aureus subsp aureus VRS7, a genome-scale metabolic model of Staphylococcus aureus subsp aureus VRS7, version 2.01. It holds 12 reactions and 9 genes.

1. 4-amino-5-hydroxymethyl-2-methylpyrimidine synthetase
   5-amino-1-(5-phospho-D-ribosyl)imidazole + Water → 4-Amino-5-hydroxymethyl-2-methylpyrimidine + glycolaldehyde + 0.5 O2 + hydrogenphosphate  (cytosol)

2. hydroxymethylpyrimidine kinase (ATP), EC 2.7.1.49
   4-Amino-5-hydroxymethyl-2-methylpyrimidine + ATP → 4-Amino-2-methyl-5-phosphomethylpyrimidine + ADP + proton  (cytosol)
   Genes: MQM_RS15485

3. phosphomethylpyrimidine kinase, EC 2.7.4.7
   4-Amino-2-methyl-5-phosphomethylpyrimidine + ATP → 2-Methyl-4-amino-5-hydroxymethylpyrimidine diphosphate + ADP  (cytosol)
   Genes: 1116220.3.2007_18.peg

4. thiamine-phosphate diphosphorylase, EC 2.5.1.3
   2-Methyl-4-amino-5-hydroxymethylpyrimidine diphosphate + 4-Methyl-5-(2-phosphoethyl)-thiazole + proton → Diphosphate + Thiamin monophosphate  (cytosol)
   Genes: MQM_RS15475

5. Thiamin Phosphatase, EC 3.1.3.1, 3.1.3.100, 3.1.3.2
   Water + Thiamin monophosphate → hydrogenphosphate + Thiamin  (cytosol)

6. Thiamin Pyrophosphokinase (Ec 2.7.6.2)
   ATP + Thiamin → AMP + proton + Thiamine diphosphate  (cytosol)
   Genes: MQM_RS10795

7. thiaminase, EC 3.5.99.2
   Water + Thiamin → 4-Amino-5-hydroxymethyl-2-methylpyrimidine + 4-Methyl-5-(2-hydroxyethyl)-thiazole + proton  (cytosol)
   Genes: MQM_RS15490

8. hydroxyethylthiazole kinase, EC 2.7.1.50
   4-Methyl-5-(2-hydroxyethyl)-thiazole + ATP → 4-Methyl-5-(2-phosphoethyl)-thiazole + ADP + proton  (cytosol)
   Genes: MQM_RS15480

9. Thiamine-phosphate diphosphorylase
   2-Methyl-4-amino-5-hydroxymethylpyrimidine diphosphate + 4-Methyl-5-[2-(phosphonooxy)ethyl]-1,3-thiazole-2-carboxylate + 2 proton ⇌ Carbon dioxide + Diphosphate + Thiamin monophosphate  (cytosol)
   Genes: 1116220.3.2005_5.peg

10. 4-amino-2-methyl-5-phosphomethylpyrimidine synthetase
   5-amino-1-(5-phospho-D-ribosyl)imidazole + Water + Nicotinamide adenine dinucleotide → 4-Amino-2-methyl-5-phosphomethylpyrimidine + 2 Formate + 3 proton + Nicotinamide adenine dinucleotide - reduced  (cytosol)

11. tRNA uracil 4-sulfurtransferase
   Adenylyl-[ThiS protein] + S-sulfanylcysteine-[IscS protein] + Nicotinamide adenine dinucleotide phosphate - reduced ⇌ AMP + HS-[IscS protein] + Nicotinamide adenine dinucleotide phosphate + Thiocarboxy-[ThiS protein]  (cytosol)
   Genes: 1116220.3.1655_21.peg

12. thiazole phosphate synthesis
   ATP + L-cysteine + 1-deoxy-D-xylulose 5-phosphate + L-tyrosine → 4-Hydroxy-benzyl alcohol + 4-Methyl-5-(2-phosphoethyl)-thiazole + L-alanine + AMP + Carbon dioxide + Water + proton + Diphosphate  (cytosol)
   Genes: unknown genes and MQM_RS12940 and unknown genes